Glutamate metabolism in Staphylococcus aureus subsp aureus 65 1322
Subsystem of AGORA2 Staphylococcus aureus subsp aureus 65 1322, a genome-scale metabolic model of Staphylococcus aureus subsp aureus 65 1322, version 2.01. It holds 7 reactions and 8 genes.

- 1-Pyrroline-5-carboxylate + 2 H2O + NAD+ -> L-glutamate + H+ + NADH in the cytosol. 1-pyrroline-5-carboxylate dehydrogenase (EC 1.5.1.12), encoded by SABG_RS08360.
- ATP + L-glutamate + Ammonium -> ADP + L-glutamine + H+ + phosphate in the cytosol. Glutamine Synthetase (EC 6.3.1.2), encoded by 585145.3.2274_18.peg.
- 2 L-glutamate + NADP+ <-> 2-Oxoglutarate + L-glutamine + H+ + NADPH in the cytosol. L-Glutamate:NADP+ oxidoreductase (transaminating) (EC 1.4.1.13), encoded by SABG_RS10980 and SABG_RS10985.
- 2-Oxoglutarate + D-alanine <-> D-Glutamate + Pyruvate in the cytosol. D-alanine transaminase (EC 2.6.1.21), encoded by SABG_RS17280.
- D-Glutamate <-> L-glutamate in the cytosol. glutamate racemase (EC 5.1.1.3), encoded by 585145.3.1596.peg.
- 2-Oxoglutarate + L-glutamine + H+ + NADH -> 2 L-glutamate + NAD+ in the cytosol. glutamate synthase (NADH2) (EC 1.4.1.13), encoded by 585145.3.421_1.peg or 585145.3.422_2.peg.
- L-Glutamate 5-semialdehyde + H2O + NAD+ -> L-glutamate + 2 H+ + NADH in the cytosol. 1-pyrroline-5-carboxylate dehydrogenase (EC 1.5.1.12), encoded by SABG_RS08360.